A KEGG organism pathway
Organism: Bison bison bison (American bison) (Eukaryotes > Animals > Mammals > Artiodactyla) (part 3 of 3)
Derived from the reference map by orthology, which does not show that the pathway is active here.

Further reactions:
* L-2-Aminoadipate <=> L-2-Aminoadipate 6-semialdehyde. L-2-Aminoadipate 6-semialdehyde + NAD+ + H2O <=> L-2-Aminoadipate + NADH + H+ (R03102, EC 1.2.1.31). Catalysed by aldehyde dehydrogenase family 7 member A1: ALDH7A1.
* L-2-Aminoadipate <=> L-2-Aminoadipate 6-semialdehyde. L-2-Aminoadipate 6-semialdehyde + NADP+ + H2O <=> L-2-Aminoadipate + NADPH + H+ (R03103, EC 1.2.1.31). Catalysed by aldehyde dehydrogenase family 7 member A1: ALDH7A1.
* Cephalosporin C <=> (7R)-7-(5-Carboxy-5-oxopentanoyl)aminocephalosporinate. Cephalosporin C + H2O + Oxygen <=> (7R)-7-(5-Carboxy-5-oxopentanoyl)aminocephalosporinate + Ammonia + Hydrogen peroxide (R07400, EC 1.4.3.3). Catalysed by D-amino-acid oxidase: DAO (104980087).
* S-Adenosyl-L-methionine <=> S-Adenosylmethioninamine. S-Adenosyl-L-methionine + H+ <=> S-Adenosylmethioninamine + CO2 (R00178, EC 4.1.1.50). Catalysed by S-adenosylmethionine decarboxylase: 104983653, AMD1 (105000649).
* L-Arginine <=> Urea + L-Ornithine. L-Arginine + H2O <=> L-Ornithine + Urea (R00551, EC 3.5.3.1). Catalysed by arginase: ARG1 (104988377), ARG2 (104993453).
* L-Arginine <=> L-Citrulline. 2 L-Arginine + 4 Oxygen + 3 NADPH + 3 H+ <=> 2 Nitric oxide + 2 L-Citrulline + 3 NADP+ + 4 H2O (R00557, EC 1.14.13.39). Catalysed by nitric-oxide synthase, brain: NOS1 (104980001); nitric-oxide synthase, inducible: NOS2 (105003971); nitric-oxide synthase, endothelial: NOS3 (105001191).
* L-Arginine <=> Agmatine. L-Arginine <=> Agmatine + CO2 (R00566, EC 4.1.1.19). Catalysed by arginine decarboxylase: AZIN2 (104986398).
* Propanoyl-CoA <=> (S)-Methylmalonyl-CoA. ATP + Propanoyl-CoA + HCO3- <=> ADP + Orthophosphate + (S)-Methylmalonyl-CoA (R01859, EC 6.4.1.3). Catalysed by propionyl-CoA carboxylase alpha subunit: PCCA (104982168); propionyl-CoA carboxylase beta subunit: PCCB (105001820).
* Isocitrate <=> 2-Oxoglutarate. Isocitrate + NAD+ <=> 2-Oxoglutarate + CO2 + NADH + H+ (R00709, EC 1.1.1.41). Catalysed by isocitrate dehydrogenase (NAD+): IDH3B (104986080), IDH3A (104990940), 105001606, 105002015.
* Isocitrate <=> Oxalosuccinate. Isocitrate + NADP+ <=> Oxalosuccinate + NADPH + H+ (R01899, EC 1.1.1.42). Catalysed by isocitrate dehydrogenase: IDH2 (104989386), IDH1 (105003712).
* Oxalosuccinate <=> 2-Oxoglutarate. Oxalosuccinate <=> 2-Oxoglutarate + CO2 (R00268, EC 1.1.1.42). Catalysed by isocitrate dehydrogenase: IDH2, IDH1.
* (S)-Malate <=> Fumarate. (S)-Malate <=> Fumarate + H2O (R01082, EC 4.2.1.2). Catalysed by fumarate hydratase, class II: FH (104986213).
* D-Glucose 1-phosphate <=> alpha-D-Glucose 6-phosphate (R00959, EC 5.4.2.2). Catalysed by phosphoglucomutase: PGM1 (104984235); phosphoglucomutase / phosphopentomutase: PGM2 (104997582).
* alpha-D-Glucose 6-phosphate <=> beta-D-Glucose 6-phosphate (R02739, EC 5.3.1.9). Catalysed by glucose-6-phosphate isomerase: GPI (104995211).
* beta-D-Glucose 6-phosphate <=> D-Glucono-1,5-lactone 6-phosphate. beta-D-Glucose 6-phosphate + NADP+ <=> D-Glucono-1,5-lactone 6-phosphate + NADPH + H+ (R02736, EC 1.1.1.363, 1.1.1.49). Catalysed by hexose-6-phosphate dehydrogenase: H6PD (104996060).
* D-Glucono-1,5-lactone 6-phosphate <=> 6-Phospho-D-gluconate. D-Glucono-1,5-lactone 6-phosphate + H2O <=> 6-Phospho-D-gluconate (R02035, EC 3.1.1.31). Catalysed by 6-phosphogluconolactonase: PGLS (104992676); hexose-6-phosphate dehydrogenase: H6PD.
* 6-Phospho-D-gluconate <=> D-Ribulose 5-phosphate. 6-Phospho-D-gluconate + NADP+ <=> D-Ribulose 5-phosphate + CO2 + NADPH + H+ (R01528, EC 1.1.1.44). Catalysed by 6-phosphogluconate dehydrogenase: PGD (104995855).
* 6-Phospho-D-gluconate <=> D-Ribulose 5-phosphate. 6-Phospho-D-gluconate + NAD+ <=> D-Ribulose 5-phosphate + CO2 + NADH + H+ (R10221, EC 1.1.1.343). Catalysed by 6-phosphogluconate dehydrogenase: PGD.
* alpha-D-Glucose 6-phosphate <=> beta-D-Fructose 6-phosphate (R02740, EC 5.3.1.9). Catalysed by glucose-6-phosphate isomerase: GPI.
* alpha-D-Glucose 6-phosphate <=> D-Fructose 6-phosphate (R13199, EC 5.3.1.9). Catalysed by glucose-6-phosphate isomerase: GPI.
* D-Glucose 1-phosphate <=> D-Glucose 6-phosphate (R08639, EC 5.4.2.2). Catalysed by phosphoglucomutase: PGM1.
* D-Glucose 6-phosphate <=> D-Glucose. ATP + D-Glucose <=> ADP + D-Glucose 6-phosphate (R00299, EC 2.7.1.1, 2.7.1.2). Catalysed by hexokinase: HK2 (104980872), HK3 (104993352), HKDC1 (104997458), HK1 (104997459); glucokinase: GCK (104980380).
* D-Glucono-1,5-lactone <=> D-Gluconic acid. D-Glucono-1,5-lactone + H2O <=> D-Gluconic acid (R01519, EC 3.1.1.17). Catalysed by gluconolactonase: RGN (104999491).
* D-Gluconic acid <=> 6-Phospho-D-gluconate. ATP + D-Gluconic acid <=> ADP + 6-Phospho-D-gluconate (R01737, EC 2.7.1.12). Catalysed by gluconokinase: IDNK (104988674).
* D-Glucose 6-phosphate <=> D-Glucose. D-Glucose 6-phosphate + H2O <=> D-Glucose + Orthophosphate (R00303, EC 3.1.3.9). Catalysed by glucose-6-phosphatase: G6PC3 (104982995), G6PC1 (104990412), G6PC2 (105002357).
* D-Glucose 6-phosphate <=> D-Fructose 6-phosphate (R00771, EC 5.3.1.9). Catalysed by glucose-6-phosphate isomerase: GPI.
* D-Glucose 6-phosphate <=> 1D-myo-Inositol 3-phosphate (R07324, EC 5.5.1.4). Catalysed by myo-inositol-1-phosphate synthase: ISYNA1 (104993905).
* 1D-myo-Inositol 3-phosphate <=> myo-Inositol. 1D-myo-Inositol 3-phosphate + H2O <=> myo-Inositol + Orthophosphate (R01187, EC 3.1.3.25). Catalysed by myo-inositol-1(or 4)-monophosphatase: IMPA1 (104993090), IMPA2 (105002479).
* Starch <=> D-Glucose 1-phosphate. Starch + Orthophosphate <=> Amylose + D-Glucose 1-phosphate (R02111, EC 2.4.1.1). Catalysed by glycogen phosphorylase: PYGB (104986153), PYGM (104987196), PYGL (104990258); glycogen debranching enzyme: AGL (104981736).
* Starch <=> Maltose + Dextrin. Starch <=> Dextrin + Maltose (R02112, EC 3.2.1.1). Catalysed by alpha-amylase: 104981710, 104981711.
* Maltodextrin <=> Maltose. Maltodextrin + H2O <=> Maltose (R11262, EC 3.2.1.1). Catalysed by alpha-amylase: 104981710, 104981711.
* alpha,alpha-Trehalose <=> D-Glucose. alpha,alpha-Trehalose + H2O <=> 2 D-Glucose (R00010, EC 3.2.1.28). Catalysed by alpha,alpha-trehalase: TREH (104981501).
* Succinate <=> Succinyl-CoA. GTP + Succinate + CoA <=> GDP + Orthophosphate + Succinyl-CoA (R00432, EC 6.2.1.4). Catalysed by succinyl-CoA synthetase alpha subunit: SUCLG1 (105004544); succinyl-CoA synthetase beta subunit: SUCLA2 (104984366), SUCLG2 (104999089).
* Succinate <=> Succinyl-CoA. ITP + Succinate + CoA <=> IDP + Orthophosphate + Succinyl-CoA (R00727, EC 6.2.1.4). Catalysed by succinyl-CoA synthetase alpha subunit: SUCLG1; succinyl-CoA synthetase beta subunit: SUCLA2, SUCLG2.
* Succinate <=> Fumarate. Quinone + Succinate <=> Hydroquinone + Fumarate (R02164, EC 1.3.5.1). Catalysed by succinate dehydrogenase (ubiquinone) flavoprotein subunit: SDHA (104982907); succinate dehydrogenase (ubiquinone) iron-sulfur subunit: 105002322; succinate dehydrogenase (ubiquinone) cytochrome b560 subunit: SDHC (104984077); succinate dehydrogenase (ubiquinone) membrane anchor subunit: SDHD (104981313).
* L-Threonine <=> Glycine. L-Threonine <=> Glycine + Acetaldehyde (R00751, EC 4.1.2.48). Catalysed by threonine aldolase: 105000398.
* L-Threonine <=> 2-Oxobutanoate. L-Threonine <=> 2-Oxobutanoate + Ammonia (R00996, EC 4.3.1.19). Catalysed by L-serine/L-threonine ammonia-lyase: SDSL, SDS.
* Fe-coproporphyrin III <=> Coproporphyrin III. Fe-coproporphyrin III + 2 H+ <=> Coproporphyrin III + Fe2+ (R11329, EC 4.99.1.9). Catalysed by protoporphyrin/coproporphyrin ferrochelatase: FECH.
* Aminofructose 6-phosphate <=> Iminoerythrose 4-phosphate. Aminofructose 6-phosphate + D-Ribose 5-phosphate <=> Iminoerythrose 4-phosphate + Sedoheptulose 7-phosphate (R06590, EC 2.2.1.1). Catalysed by transketolase: TKT, TKTL2.
* Cadaverine <=> 5-Aminopentanal. Cadaverine + H2O + Oxygen <=> 5-Aminopentanal + Ammonia + Hydrogen peroxide (R06740, EC 1.4.3.21). Catalysed by primary-amine oxidase: 104990413, 104990417, 104990420, 104990779.
* AMP <=> ADP. ADP + H2O <=> AMP + Orthophosphate (R00122, EC 3.6.1.5). Catalysed by apyrase: ENTPD1, ENTPD3.
* AMP <=> ADP. ATP + AMP <=> 2 ADP (R00127, EC 2.7.4.3). Catalysed by adenylate kinase: AK2 (104986397), AK4 (104996144), AK7 (104996973), AK8 (105000770), AK1 (105000841), AK5 (105001356); adenylate kinase: AK6 (104998434); adenylate/nucleoside-diphosphate kinase: AK9.
* AMP <=> IMP. AMP + H2O <=> IMP + Ammonia (R00181, EC 3.5.4.6). Catalysed by AMP deaminase: AMPD3 (104980569), AMPD1 (104981583), AMPD2 (104981669).
* IMP <=> 1-(5'-Phosphoribosyl)-5-formamido-4-imidazolecarboxamide. IMP + H2O <=> 1-(5'-Phosphoribosyl)-5-formamido-4-imidazolecarboxamide (R01127, EC 3.5.4.10). Catalysed by phosphoribosylaminoimidazolecarboxamide formyltransferase / IMP cyclohydrolase: ATIC (105003739).
* IMP <=> Xanthosine 5'-phosphate. IMP + NAD+ + H2O <=> Xanthosine 5'-phosphate + NADH + H+ (R01130, EC 1.1.1.205). Catalysed by IMP dehydrogenase: IMPDH1 (104982349), IMPDH2 (104997223).
* Xanthosine 5'-phosphate <=> Xanthine. Xanthosine 5'-phosphate + Diphosphate <=> Xanthine + 5-Phospho-alpha-D-ribose 1-diphosphate (R02142, EC 2.4.2.8). Catalysed by hypoxanthine phosphoribosyltransferase: 104988262, 105004863.
* Xanthosine 5'-phosphate <=> Xanthosine. Xanthosine 5'-phosphate + H2O <=> Xanthosine + Orthophosphate (R02719, EC 3.1.3.5). Catalysed by 5'-nucleotidase: 104984428, 104989006, NT5M (104990850), NT5C (105000338), NT5C2 (105002661), NT5C1A (105004933); 5'-nucleotidase: NT5E (104984824).
* Xanthosine <=> Xanthine. Xanthosine + Orthophosphate <=> Xanthine + alpha-D-Ribose 1-phosphate (R02297, EC 2.4.2.1). Catalysed by purine-nucleoside phosphorylase: 104987976, 104988212, PNP (104988225).
* AMP <=> ADP. Nucleoside triphosphate + AMP <=> NDP + ADP (R00333, EC 2.7.4.10). Catalysed by nucleoside-triphosphate--adenylate kinase: AK3 (105003507).
* L-Asparagine <=> L-Aspartate. L-Asparagine + H2O <=> L-Aspartate + Ammonia (R00485, EC 3.5.1.1). Catalysed by L-asparaginase / beta-aspartyl-peptidase: ASRGL1 (104998696).
* Sulfate <=> Adenylyl sulfate. ATP + Sulfate <=> Diphosphate + Adenylyl sulfate (R00529, EC 2.7.7.4). Catalysed by 3'-phosphoadenosine 5'-phosphosulfate synthase: 104982765, PAPSS1 (105002095).
* L-Asparagine <=> L-Aspartate. ATP + L-Aspartate + L-Glutamine + H2O <=> AMP + Diphosphate + L-Asparagine + L-Glutamate (R00578, EC 6.3.5.4). Catalysed by asparagine synthase (glutamine-hydrolysing): ASNS (104988420).
* N-Acetylornithine <=> L-Ornithine. N-Acetylornithine + H2O <=> Acetate + L-Ornithine (R00669, EC 3.5.1.14). Catalysed by aminoacylase: ACY1 (104997150).
* (S)-Lactate <=> Pyruvate. (S)-Lactate + NAD+ <=> Pyruvate + NADH + H+ (R00703, EC 1.1.1.27). Catalysed by L-lactate dehydrogenase: LDHAL6B (104989238), LDHB (105000211), 105001992, 105001993.
* Ethanol <=> Acetaldehyde. Ethanol + NADP+ <=> Acetaldehyde + NADPH + H+ (R00746, EC 1.1.1.2). Catalysed by alcohol dehydrogenase (NADP+): AKR1A1 (104994325).
* Ethanol <=> Acetaldehyde. Ethanol + NAD+ <=> Acetaldehyde + NADH + H+ (R00754, EC 1.1.1.1). Catalysed by S-(hydroxymethyl)glutathione dehydrogenase / alcohol dehydrogenase: ADH5 (104994666); alcohol dehydrogenase 1/7: 104994662; alcohol dehydrogenase 6: ADH6 (104994660).
* 5-Phosphoribosylamine <=> 5-Phospho-alpha-D-ribose 1-diphosphate. 5-Phosphoribosylamine + Diphosphate + L-Glutamate <=> L-Glutamine + 5-Phospho-alpha-D-ribose 1-diphosphate + H2O (R01072, EC 2.4.2.14). Catalysed by amidophosphoribosyltransferase: PPAT (105002828).
* L-Leucine <=> 4-Methyl-2-oxopentanoate. L-Leucine + 2-Oxoglutarate <=> 4-Methyl-2-oxopentanoate + L-Glutamate (R01090, EC 2.6.1.42). Catalysed by branched-chain amino acid aminotransferase: BCAT2, 104997624, BCAT1.
* Butanoyl-CoA <=> Crotonoyl-CoA. Butanoyl-CoA + FAD <=> FADH2 + Crotonoyl-CoA (R01175, EC 1.3.3.6, 1.3.8.1). Catalysed by acyl-CoA oxidase: ACOX3, ACOX1; butyryl-CoA dehydrogenase: ACADS (104980065); short-chain 2-methylacyl-CoA dehydrogenase: ACADSB (105002538).
* alpha-D-Glucose <=> beta-D-Glucose (R01602, EC 5.1.3.3). Catalysed by aldose 1-epimerase: GALM (104999948).
* beta-D-Glucose <=> beta-D-Glucose 6-phosphate. ATP + beta-D-Glucose <=> ADP + beta-D-Glucose 6-phosphate (R01600, EC 2.7.1.1, 2.7.1.2). Catalysed by hexokinase: HK2, HK3, HKDC1, HK1; glucokinase: GCK.
* beta-D-Glucose <=> beta-D-Glucose 6-phosphate. beta-D-Glucose + ADP <=> beta-D-Glucose 6-phosphate + AMP (R09086, EC 2.7.1.147). Catalysed by ADP-dependent glucokinase: ADPGK (104982062).
* alpha-D-Glucose <=> alpha-D-Glucose 6-phosphate. ATP + alpha-D-Glucose <=> ADP + alpha-D-Glucose 6-phosphate (R01786, EC 2.7.1.1, 2.7.1.2). Catalysed by hexokinase: HK2, HK3, HKDC1, HK1; glucokinase: GCK.
* (S)-3-Hydroxybutanoyl-CoA <=> Acetoacetyl-CoA. (S)-3-Hydroxybutanoyl-CoA + NAD+ <=> Acetoacetyl-CoA + NADH + H+ (R01975, EC 1.1.1.35). Catalysed by 3-hydroxyacyl-CoA dehydrogenase: 104994372, HADH (105002091); enoyl-CoA hydratase / 3-hydroxyacyl-CoA dehydrogenase / 3,2-trans-enoyl-CoA isomerase: EHHADH (104998607).
* 2-Hexaprenyl-3-methyl-5-hydroxy-6-methoxy-1,4-benzoquinone <=> Ubiquinone-6. 2-Hexaprenyl-3-methyl-5-hydroxy-6-methoxy-1,4-benzoquinone + S-Adenosyl-L-methionine <=> Ubiquinone-6 + S-Adenosyl-L-homocysteine (R02175, EC 2.1.1.64). Catalysed by polyprenyldihydroxybenzoate methyltransferase / 3-demethylubiquinol 3-O-methyltransferase: COQ3.
* Bilirubin <=> Bilirubin beta-diglucuronide. 2 UDP-glucuronate + Bilirubin <=> 2 UDP + Bilirubin beta-diglucuronide (R02389, EC 2.4.1.17). Catalysed by glucuronosyltransferase: 104984105, 104984106, 104989533, 104989555, 104997403, 104997404, 104997405, 104997407, 104997408, 104997409, 104997410, 104997412, 104997413.
* Bilirubin beta-diglucuronide <=> D-Urobilinogen. Bilirubin beta-diglucuronide + 2 H2O + 3 Reduced acceptor <=> D-Urobilinogen + 2 D-Glucuronate + 3 Acceptor (R04979, EC 3.2.1.31). Catalysed by beta-glucuronidase: GUSB (104986778), 104986779.
* Bilirubin <=> Biliverdin. Bilirubin + NAD+ <=> Biliverdin + NADH + H+ (R02391, EC 1.3.1.24). Catalysed by biliverdin reductase: BLVRA (104980384); biliverdin reductase / flavin reductase: BLVRB (104995362).
* Bilirubin <=> Biliverdin. Bilirubin + NADP+ <=> Biliverdin + NADPH + H+ (R02393, EC 1.3.1.24). Catalysed by biliverdin reductase: BLVRA; biliverdin reductase / flavin reductase: BLVRB.
* Prunasin <=> Mandelonitrile. Prunasin + H2O <=> Mandelonitrile + D-Glucose (R02558, EC 3.2.1.21). Catalysed by beta-glucosidase: 104988554.
* Long-chain acyl-CoA <=> Long-chain fatty acid. Long-chain acyl-CoA + H2O <=> Long-chain fatty acid + CoA (R09450, EC 3.1.2.2). Catalysed by acyl-coenzyme A thioesterase 1/2/4: 105000142, 105000143; acyl-coenzyme A thioesterase THEM4: THEM4 (105001287); acyl-coenzyme A thioesterase 7: ACOT7 (104996068); acyl-coenzyme A thioesterase THEM5: THEM5 (105001288).
* Long-chain acyl-CoA <=> Long-chain alcohol. Long-chain acyl-CoA + 2 NADPH + 2 H+ <=> Long-chain alcohol + 2 NADP+ + CoA (R10104, EC 1.2.1.84). Catalysed by alcohol-forming fatty acyl-CoA reductase: FAR1 (104981458), FAR2 (105000253).
* Prunasin <=> Amygdalin. Prunasin + D-Glucose <=> Amygdalin + H2O (R02985, EC 3.2.1.21). Catalysed by beta-glucosidase: 104988554.
* (S)-3-Hydroxybutanoyl-CoA <=> Crotonoyl-CoA. (S)-3-Hydroxybutanoyl-CoA <=> Crotonoyl-CoA + H2O (R03026, EC 4.2.1.17). Catalysed by enoyl-CoA hydratase: ECHS1 (105001339); enoyl-CoA hydratase / 3-hydroxyacyl-CoA dehydrogenase / 3,2-trans-enoyl-CoA isomerase: EHHADH; enoyl-CoA hydratase / long-chain 3-hydroxyacyl-CoA dehydrogenase: HADHA (104989051).
* (S)-2-Methylbutanoyl-CoA <=> 2-Methylbut-2-enoyl-CoA. (S)-2-Methylbutanoyl-CoA + Acceptor <=> 2-Methylbut-2-enoyl-CoA + Reduced acceptor (R03172, EC 1.3.8.1, 1.3.8.5). Catalysed by butyryl-CoA dehydrogenase: ACADS; short-chain 2-methylacyl-CoA dehydrogenase: ACADSB.
* Links (S)-2-Methylbutanoyl-CoA and CoA. (S)-2-Methylbutanoyl-CoA + Enzyme N6-(dihydrolipoyl)lysine <=> CoA + [Dihydrolipoyllysine-residue (2-methylpropanoyl)transferase] S-(2-methylbutanoyl)dihydrolipoyllysine (R03174, EC 2.3.1.168). Catalysed by 2-oxoisovalerate dehydrogenase E2 component (dihydrolipoyl transacylase): DBT (104981729).
* Lathosterol <=> 5alpha-Cholest-8-en-3beta-ol (R03353, EC 5.3.3.5). Catalysed by cholestenol Delta-isomerase: EBP.
* Calcidiol <=> Vitamin D3. Calcidiol + [Oxidized NADPH---hemoprotein reductase] + H2O <=> Vitamin D3 + [Reduced NADPH---hemoprotein reductase] + Oxygen (R03611, EC 1.14.14.24). Catalysed by vitamin D 25-hydroxylase: 104981447.
* 5-Phosphoribosylamine <=> 5'-Phosphoribosylglycinamide. ATP + 5-Phosphoribosylamine + Glycine <=> ADP + Orthophosphate + 5'-Phosphoribosylglycinamide (R04144, EC 6.3.4.13). Catalysed by phosphoribosylamine--glycine ligase / phosphoribosylglycinamide formyltransferase / phosphoribosylformylglycinamidine cyclo-ligase: GART (105004616).
* 5'-Phosphoribosylglycinamide <=> 5'-Phosphoribosyl-N-formylglycinamide. 10-Formyltetrahydrofolate + 5'-Phosphoribosylglycinamide <=> Tetrahydrofolate + 5'-Phosphoribosyl-N-formylglycinamide (R04325, EC 2.1.2.2). Catalysed by phosphoribosylamine--glycine ligase / phosphoribosylglycinamide formyltransferase / phosphoribosylformylglycinamidine cyclo-ligase: GART.
* 5'-Phosphoribosyl-N-formylglycinamide <=> 2-(Formamido)-N1-(5'-phosphoribosyl)acetamidine. ATP + 5'-Phosphoribosyl-N-formylglycinamide + L-Glutamine + H2O <=> ADP + Orthophosphate + 2-(Formamido)-N1-(5'-phosphoribosyl)acetamidine + L-Glutamate (R04463, EC 6.3.5.3). Catalysed by phosphoribosylformylglycinamidine synthase: PFAS (104990741).
* 2-(Formamido)-N1-(5'-phosphoribosyl)acetamidine <=> Aminoimidazole ribotide. ATP + 2-(Formamido)-N1-(5'-phosphoribosyl)acetamidine <=> ADP + Orthophosphate + Aminoimidazole ribotide (R04208, EC 6.3.3.1). Catalysed by phosphoribosylamine--glycine ligase / phosphoribosylglycinamide formyltransferase / phosphoribosylformylglycinamidine cyclo-ligase: GART.
* 1-(5-Phospho-D-ribosyl)-5-amino-4-imidazolecarboxylate <=> Aminoimidazole ribotide. 1-(5-Phospho-D-ribosyl)-5-amino-4-imidazolecarboxylate <=> Aminoimidazole ribotide + CO2 (R04209, EC 4.1.1.21). Catalysed by phosphoribosylaminoimidazole carboxylase / phosphoribosylaminoimidazole-succinocarboxamide synthase: 105002829, 105002831.
* 1-(5-Phospho-D-ribosyl)-5-amino-4-imidazolecarboxylate <=> 1-(5'-Phosphoribosyl)-5-amino-4-(N-succinocarboxamide)-imidazole. ATP + 1-(5-Phospho-D-ribosyl)-5-amino-4-imidazolecarboxylate + L-Aspartate <=> ADP + Orthophosphate + 1-(5'-Phosphoribosyl)-5-amino-4-(N-succinocarboxamide)-imidazole (R04591, EC 6.3.2.6). Catalysed by phosphoribosylaminoimidazole carboxylase / phosphoribosylaminoimidazole-succinocarboxamide synthase: 105002829, 105002831.
* 1-(5'-Phosphoribosyl)-5-amino-4-(N-succinocarboxamide)-imidazole <=> 1-(5'-Phosphoribosyl)-5-amino-4-imidazolecarboxamide. 1-(5'-Phosphoribosyl)-5-amino-4-(N-succinocarboxamide)-imidazole <=> Fumarate + 1-(5'-Phosphoribosyl)-5-amino-4-imidazolecarboxamide (R04559, EC 4.3.2.2). Catalysed by adenylosuccinate lyase: ADSL (104984123).
* 1-(5'-Phosphoribosyl)-5-amino-4-imidazolecarboxamide <=> 1-(5'-Phosphoribosyl)-5-formamido-4-imidazolecarboxamide. 10-Formyltetrahydrofolate + 1-(5'-Phosphoribosyl)-5-amino-4-imidazolecarboxamide <=> Tetrahydrofolate + 1-(5'-Phosphoribosyl)-5-formamido-4-imidazolecarboxamide (R04560, EC 2.1.2.3). Catalysed by phosphoribosylaminoimidazolecarboxamide formyltransferase / IMP cyclohydrolase: ATIC.
* (2S,3S)-3-Hydroxy-2-methylbutanoyl-CoA <=> 2-Methylacetoacetyl-CoA. (2S,3S)-3-Hydroxy-2-methylbutanoyl-CoA + NAD+ <=> 2-Methylacetoacetyl-CoA + NADH + H+ (R04203, EC 1.1.1.178, 1.1.1.35). Catalysed by 3-hydroxyacyl-CoA dehydrogenase: 104994372, HADH; enoyl-CoA hydratase / 3-hydroxyacyl-CoA dehydrogenase / 3,2-trans-enoyl-CoA isomerase: EHHADH; 3-hydroxyacyl-CoA dehydrogenase / 3-hydroxy-2-methylbutyryl-CoA dehydrogenase: HSD17B10 (105000965).
* (2S,3S)-3-Hydroxy-2-methylbutanoyl-CoA <=> 2-Methylbut-2-enoyl-CoA. (2S,3S)-3-Hydroxy-2-methylbutanoyl-CoA <=> 2-Methylbut-2-enoyl-CoA + H2O (R04204, EC 4.2.1.17). Catalysed by enoyl-CoA hydratase: ECHS1; enoyl-CoA hydratase / 3-hydroxyacyl-CoA dehydrogenase / 3,2-trans-enoyl-CoA isomerase: EHHADH; enoyl-CoA hydratase / long-chain 3-hydroxyacyl-CoA dehydrogenase: HADHA.
* Lathosterol <=> 7-Dehydrocholesterol. Lathosterol + 2 Ferrocytochrome b5 + Oxygen + 2 H+ <=> 7-Dehydrocholesterol + 2 Ferricytochrome b5 + 2 H2O (R07215, EC 1.14.19.20). Catalysed by Delta7-sterol 5-desaturase: SC5D.
* 1,7-Dimethylxanthine <=> Caffeine. Caffeine + NADPH + Oxygen + H+ <=> 1,7-Dimethylxanthine + NADP+ + Formaldehyde + H2O (R07939, EC 1.14.14.1). Catalysed by cytochrome P450 family 1 subfamily A2: 104991054.
* 1,7-Dimethylxanthine <=> 5-Acetylamino-6-formylamino-3-methyluracil (R07940, EC 2.3.1.5). Catalysed by arylamine N-acetyltransferase: 104993240.
* 1,7-Dimethylxanthine <=> 1,7-Dimethyluric acid. 1,7-Dimethylxanthine + Oxygen + H2O <=> 1,7-Dimethyluric acid + Hydrogen peroxide (R07977, EC 1.17.3.2). Catalysed by xanthine dehydrogenase/oxidase: XDH (104980936).
* alpha-D-Glucose <=> alpha-D-Glucose 6-phosphate. alpha-D-Glucose + ADP <=> alpha-D-Glucose 6-phosphate + AMP (R09085, EC 2.7.1.147). Catalysed by ADP-dependent glucokinase: ADPGK.
* Very-long-chain (3R)-3-hydroxyacyl-CoA <=> Very-long-chain 3-oxoacyl-CoA. Very-long-chain (3R)-3-hydroxyacyl-CoA + NADP+ <=> Very-long-chain 3-oxoacyl-CoA + NADPH + H+ (R10826, EC 1.1.1.330). Catalysed by 17beta-estradiol 17-dehydrogenase / very-long-chain 3-oxoacyl-CoA reductase: 104997692, HSD17B12 (105000336).
* Very-long-chain (3R)-3-hydroxyacyl-CoA <=> Very-long-chain trans-2,3-dehydroacyl-CoA. Very-long-chain (3R)-3-hydroxyacyl-CoA <=> Very-long-chain trans-2,3-dehydroacyl-CoA + H2O (R10827, EC 4.2.1.134). Catalysed by very-long-chain (3R)-3-hydroxyacyl-CoA dehydratase: HACD2 (104984594), HACD3 (104984690), HACD4 (105000960), HACD1 (105003048).
* Very-long-chain trans-2,3-dehydroacyl-CoA <=> Very-long-chain acyl-CoA. Very-long-chain acyl-CoA + NADP+ <=> Very-long-chain trans-2,3-dehydroacyl-CoA + NADPH + H+ (R10828, EC 1.3.1.93). Catalysed by very-long-chain enoyl-CoA reductase: TECR (104999882).
* UDP-glucose <=> D-Glucose 1-phosphate. UDP-glucose + H2O <=> UMP + D-Glucose 1-phosphate (R00287, EC 3.6.1.9). Catalysed by ectonucleotide pyrophosphatase/phosphodiesterase family member 1/3: ENPP3 (104988381), ENPP1 (104988385).
* UDP-glucose <=> D-Glucose 1-phosphate. UTP + D-Glucose 1-phosphate <=> Diphosphate + UDP-glucose (R00289, EC 2.7.7.9). Catalysed by UTP--glucose-1-phosphate uridylyltransferase: UGP2 (105005339).
* UDP-glucose <=> Amylose. UDP-glucose + Amylose <=> UDP + Amylose (R00292, EC 2.4.1.11). Catalysed by glycogen synthase: GYS1 (104995634), GYS2 (105000210); glycogenin: GYG2 (104984609), GYG1 (105001837).
* D-Fructose <=> D-Fructose 6-phosphate. ATP + D-Fructose <=> ADP + D-Fructose 6-phosphate (R00760, EC 2.7.1.1). Catalysed by hexokinase: HK2, HK3, HKDC1, HK1.
* Sucrose <=> D-Fructose. Sucrose + H2O <=> D-Fructose + D-Glucose (R00801, EC 3.2.1.10, 3.2.1.20, 3.2.1.48). Catalysed by sucrase-isomaltase: SI (104989290); maltase-glucoamylase: MGAM (104999396), 104999462; lysosomal alpha-glucosidase: GAA (105000411); neutral alpha-glucosidase C: GANC (104994444).
* (S)-3-Methyl-2-oxopentanoic acid + Enzyme N6-(lipoyl)lysine <=> [Dihydrolipoyllysine-residue (2-methylpropanoyl)transferase] S-(2-methylbutanoyl)dihydrolipoyllysine + CO2 (R04225, EC 1.2.4.4). Catalysed by 2-oxoisovalerate dehydrogenase E1 component subunit alpha: BCKDHA (104995467); 2-oxoisovalerate dehydrogenase E1 component subunit beta: BCKDHB (104999119).
* Episterol + 2 Ferrocytochrome b5 + Oxygen + 2 H+ <=> 5,7,24(28)-Ergostatrienol + 2 Ferricytochrome b5 + 2 H2O (R07505). Catalysed by Delta7-sterol 5-desaturase: SC5D.
* Enzyme N6-(dihydrolipoyl)lysine + NAD+ <=> Enzyme N6-(lipoyl)lysine + NADH + H+ (R07618, EC 1.8.1.4). Catalysed by dihydrolipoyl dehydrogenase: DLD.

Other genes on the map:
* PDHX (104982467): dihydrolipoamide dehydrogenase-binding protein of pyruvate dehydrogenase complex [K13997]
* BPNT2 (104987884): inositol monophosphatase 3 [K15759; EC 3.1.3.7]

This pathway is Biosynthesis of secondary metabolites - Bison bison bison (American bison).
KEGG pathway bbis01110

Modules complete in this genome:
* C10-C20 isoprenoid biosynthesis, non-plant eukaryotes (M00367)
* C5 isoprenoid biosynthesis, mevalonate pathway (M00095)
* Heme biosynthesis, animals and fungi, glycine => heme (M00868)
